Fructose and mannose metabolism in Lactiplantibacillus plantarum
Subsystem of Lactobacillus plantarum strain FlyG9.2.5 (Tjmoutinho/Lactobacillus), a genome-scale metabolic model of Lactiplantibacillus plantarum. It holds 9 reactions and 11 genes.
The model file names no subsystems; reactions are grouped by the subsystem or pathway that their identifiers have in BiGG, VMH, KEGG or MetaCyc, so a group may be only a fragment of its pathway.

1. D-sorbitol-6-phosphate:NAD 2-oxidoreductase, EC 1.1.1.140
   NAD + Sorbitol 6-phosphate ⇌ NADH + H+ + D-fructose-6-phosphate  (cytosol)
   Genes: 1590_._611_._peg_._2558 or 1590_._611_._peg_._2558

2. ATP:6-deoxy-L-galactose 1-phosphotransferase, EC 2.7.1.52
   ATP + L-Fucose ⇌ ADP + H+ + L-Fucose 1-phosphate  (cytosol)
   Genes: 1590_._611_._peg_._1845

3. ATP:D-fructose 1-phosphotransferase, EC 2.7.1.3
   ATP + D-Fructose ⇌ ADP + H+ + D-fructose-1-phosphate  (cytosol)
   Genes: 1590_._611_._peg_._2929

4. ATP:D-fructose-1-phosphate 6-phosphotransferase, EC 2.7.1.56
   ATP + D-fructose-1-phosphate ⇌ ADP + H+ + D-fructose-1,6-bisphosphate  (cytosol)
   Genes: 1590_._611_._peg_._1845 or 1590_._611_._peg_._274

5. D-Fructose 1-phosphate D-glyceraldehyde-3-phosphate-lyase, EC 4.1.2.13
   D-fructose-1-phosphate ⇌ Glycerone-phosphate + D-Glyceraldehyde  (cytosol)
   Genes: 1590_._611_._peg_._1419

6. L-Rhamnulose-1-phosphate lactaldehyde-lyase, EC 4.1.2.19
   L-Rhamnulose 1-phosphate ⇌ Glycerone-phosphate + L-Lactaldehyde  (cytosol)
   Genes: 1590_._611_._peg_._369 or (1590_._611_._peg_._2716 or 1590_._611_._peg_._340)

7. ATP:D-glyceraldehyde 3-phosphotransferase, EC 2.7.1.28
   ATP + D-Glyceraldehyde ⇌ ADP + H+ + Glyceraldehyde3-phosphate  (cytosol)
   Genes: 1590_._611_._peg_._3382

8. L-Rhamnose ketol-isomerase, EC 5.3.1.14
   L-Rhamnose ⇌ L-Rhamnulose  (cytosol)
   Genes: 1590_._611_._peg_._370 or 1590_._611_._peg_._370

9. ATP:L-rhamnulose 1-phosphotransferase, EC 2.7.1.5
   ATP + L-Rhamnulose ⇌ ADP + H+ + L-Rhamnulose 1-phosphate  (cytosol)
   Genes: 1590_._611_._peg_._372

Genes: 1590_._611_._peg_._3382, 1590_._611_._peg_._1845, 1590_._611_._peg_._274, 1590_._611_._peg_._372, 1590_._611_._peg_._2558, 1590_._611_._peg_._2929, 1590_._611_._peg_._1419, 1590_._611_._peg_._370, 1590_._611_._peg_._369, 1590_._611_._peg_._2716, 1590_._611_._peg_._340